A KEGG organism pathway
Organism: Bifidobacterium longum DJO10A (Prokaryotes > Bacteria > Actinomycetota > Bifidobacterium)
Projected from a reference pathway through KEGG orthologs, so not all of it need apply to this organism.

[Reactions]
Indole-3-acetaldehyde => Indole-3-acetate. Indole-3-acetaldehyde + NAD+ + H2O <=> Indole-3-acetate + NADH + H+ (R02678, EC 1.2.1.3). Catalysed by aldehyde dehydrogenase (NAD+): putA1 (BLD_0881).
2-Oxoadipate => Glutaryl-CoA. 2-Oxoadipate + CoA + NAD+ <=> Glutaryl-CoA + CO2 + NADH + H+ (R01933, EC 1.2.1.-). Catalysed by dihydrolipoyl dehydrogenase: lpd1 (BLD_0826).
5-Hydroxyindoleacetaldehyde => 5-Hydroxyindoleacetate. 5-Hydroxyindoleacetaldehyde + NAD+ + H2O <=> 5-Hydroxyindoleacetate + H+ + NADH (R04903, EC 1.2.1.3). Catalysed by aldehyde dehydrogenase (NAD+): putA1.

This pathway is Tryptophan metabolism - Bifidobacterium longum DJO10A.
KEGG pathway blj00380
Class: Metabolism > Amino acid metabolism
